Cardiolipin Biosynthesis CL(22:6(4Z,7Z,10Z,13Z,16Z,19Z)/22:6(4Z,7Z,10Z,13Z,16Z,19Z)/18:0/14:0) (SMP0287930)

Organism: Homo sapiens
Category: Metabolite Pathway / Metabolic

Reactions among these elements
1. Dihydroxyacetone phosphate + NADH => Glycerol 3-phosphate + NAD; catalysed by Glycerol-3-phosphate dehydrogenase [NAD(+)], cytoplasmic (GPD1)
2. Docosahexaenoyl-CoA + Glycerol 3-phosphate => Coenzyme A + LysoPA(22:6(4Z,7Z,10Z,13Z,16Z,19Z)/0:0); catalysed by Glycerol-3-phosphate acyltransferase (GPAM)
3. LysoPA(22:6(4Z,7Z,10Z,13Z,16Z,19Z)/0:0) + Docosahexaenoyl-CoA => PA(22:6(4Z,7Z,10Z,13Z,16Z,19Z)/22:6(4Z,7Z,10Z,13Z,16Z,19Z)) + Coenzyme A; catalysed by 1-Acyl-sn-glycerol-3-phosphate acyltransferase epsilon (AGPAT5)
4. Cytidine triphosphate + PA(22:6(4Z,7Z,10Z,13Z,16Z,19Z)/22:6(4Z,7Z,10Z,13Z,16Z,19Z)) => Pyrophosphate + CDP-DG(22:6(4Z,7Z,10Z,13Z,16Z,19Z)/22:6(4Z,7Z,10Z,13Z,16Z,19Z)); catalysed by Phosphatidate cytidylyltransferase 2 (CDS2)
5. CDP-DG(22:6(4Z,7Z,10Z,13Z,16Z,19Z)/22:6(4Z,7Z,10Z,13Z,16Z,19Z)) + Glycerol 3-phosphate => PGP(22:6(4Z,7Z,10Z,13Z,16Z,19Z)/22:6(4Z,7Z,10Z,13Z,16Z,19Z)) + Cytidine monophosphate; catalysed by CDP-diacylglycerol--glycerol-3-phosphate 3-phosphatidyltransferase, mitochondrial (PGS1)

Proteins
Glycerol-3-phosphate dehydrogenase [NAD(+)], cytoplasmic (GPD1, P21695); 1-Acyl-sn-glycerol-3-phosphate acyltransferase epsilon (AGPAT5, Q9NUQ2); Phosphatidate cytidylyltransferase 2 (CDS2, O95674); CDP-diacylglycerol--glycerol-3-phosphate 3-phosphatidyltransferase, mitochondrial (PGS1, Q32NB8); Phosphatidylglycerophosphatase and protein-tyrosine phosphatase 1 (PTPMT1, Q8WUK0); Cardiolipin synthase (CRLS1, Q9UJA2); Glycerol-3-phosphate acyltransferase

Genes in the diagram
GPAM

Metabolites
CDP-DG(18:0/14:0); CDP-DG(22:6(4Z,7Z,10Z,13Z,16Z,19Z)/22:6(4Z,7Z,10Z,13Z,16Z,19Z)); Coenzyme A; Cytidine monophosphate; Cytidine triphosphate; Dihydroxyacetone phosphate; Docosahexaenoyl-CoA; Glycerol 3-phosphate; Hydrogen Ion; LysoPA(22:6(4Z,7Z,10Z,13Z,16Z,19Z)/0:0); NAD; NADH; PA(22:6(4Z,7Z,10Z,13Z,16Z,19Z)/22:6(4Z,7Z,10Z,13Z,16Z,19Z)); PG(16:0/16:0); PGP(22:6(4Z,7Z,10Z,13Z,16Z,19Z)/22:6(4Z,7Z,10Z,13Z,16Z,19Z)); Phosphate; Pyrophosphate; Water

Summary
Cardiolipin (CL) is an important component of the inner mitochondrial membrane where it constitutes about 20% of the total lipid composition. It is essential for the optimal function of numerous enzymes that are involved in mitochondrial energy metabolism (Wikipedia). Cardiolipin biosynthesis occurs mainly in the mitochondria, but there also exists an alternative synthesis route for CDP-diacylglycerol that takes place in the endoplasmic reticulum. This second route may supplement this pathway. All membrane-localized enzymes are coloured dark green in the image. First, dihydroxyacetone phosphate (or glycerone phosphate) from glycolysis is used by the cytosolic enzyme glycerol-3-phosphate dehydrogenase [NAD(+)] to synthesize sn-glycerol 3-phosphate. Second, the mitochondrial outer membrane enzyme glycerol-3-phosphate acyltransferase esterifies an acyl-group to the sn-1 position of sn-glycerol 3-phosphate to form 1-acyl-sn-glycerol 3-phosphate (lysophosphatidic acid or LPA). Third, the enzyme 1-acyl-sn-glycerol-3-phosphate acyltransferase converts LPA into phosphatidic acid (PA or 1,2-diacyl-sn-glycerol 3-phosphate) by esterifying an acyl-group to the sn-2 position of the glycerol backbone. PA is then transferred to the inner mitochondrial membrane to continue cardiolipin synthesis. Fourth, magnesium-dependent phosphatidate cytidylyltransferase catalyzes the conversion of PA into CDP-diacylglycerol. Fifth, CDP-diacylglycerol--glycerol-3-phosphate 3-phosphatidyltransferase synthesizes phosphatidylglycerophosphate (PGP). Sixth, phosphatidylglycerophosphatase and protein-tyrosine phosphatase dephosphorylates PGP to form phosphatidylglycerol (PG). Last, cardiolipin synthase catalyzes the synthesis of cardiolipin by transferring a phosphatidyl group from a second CDP-diacylglycerol to PG. It requires a divalent metal cation cofactor.

References
PMID 16678169, PMID 21173190, PMID 22409430, PMID 16460752, PMID 24549054, PMID 7772607, PMID 14702039, PMID 17974005